BL (cumbof/muODE): pyruvate fermentation to ethanol III
Organism: an organism or community that the file does not name
20 reactions and 5 genes.

1. Ethanol:NAD+ oxidoreductase, EC 1.1.1.1
   NAD + Ethanol ⇌ H+ + NADH + Acetaldehyde  (cytosol)
   Genes: CP001095_1_2300 or CP001095_1_537

2. acetaldehyde:NAD+ oxidoreductase (CoA-acetylating), EC 1.2.1.10
   NAD + CoA + Acetaldehyde ⇌ H+ + NADH + Acetyl-CoA  (cytosol)
   Genes: CP001095_1_2300

3. Glycerol:NAD+ oxidoreductase, EC 1.1.1.1
   NAD + Glycerol ⇌ H+ + NADH + D-Glyceraldehyde  (cytosol)
   Genes: CP001095_1_2300 or CP001095_1_404 or CP001095_1_537 or CP001095_1_566 or CP001095_1_822

4. butanal:NAD+ oxidoreductase (CoA-acylating), EC 1.2.1.10
   NAD + CoA + Butanal ⇌ H+ + NADH + Butyryl-CoA  (cytosol)
   Genes: CP001095_1_2300

5. Retinol:NAD+ oxidoreductase, EC 1.1.1.1
   NAD + Retinol ⇌ H+ + NADH + Retinal  (cytosol)
   Genes: CP001095_1_2300 or CP001095_1_537

6. (R)-Mevalonate:NAD+ oxidoreductase, EC 1.1.1.1
   NADH + Mevaldate → NAD + Mevalonic acid  (cytosol)
   Genes: CP001095_1_2300 or CP001095_1_537

7. Propane-1,3-diol:NAD+ 1-oxidoreductase, EC 1.1.1.1
   H+ + NADH + Propanal ⇌ NAD + Optal  (cytosol)
   Genes: CP001095_1_2300 or CP001095_1_537

8. Phenylethylalcohol:NAD+ oxidoreductase, EC 1.1.1.1
   NAD + 2-phenylethanol ⇌ H+ + NADH + alpha-Tolualdehyde  (cytosol)
   Genes: CP001095_1_2300 or CP001095_1_537

9. 4-Hydroxyphenylethanol:NAD+ oxidoreductase, EC 1.1.1.1
   NAD + Tyrosol ⇌ H+ + NADH + 4-Hydroxyphenylacetaldehyde  (cytosol)
   Genes: CP001095_1_2300 or CP001095_1_537

10. rxn03282, EC 1.1.1.1
   NAD + 5beta-Cholestane-3alpha,7alpha,26-triol ⇌ H+ + NADH + 3alpha,7alpha-Dihydroxy-5beta-cholestan-26-al  (cytosol)
   Genes: CP001095_1_2300 or CP001095_1_537

11. 3,4-Dihydroxyphenylethyleneglycol:NAD+ oxidoreductase, EC 1.1.1.1
   NAD + 3,4-Dihydroxyphenylethyleneglycol ⇌ H+ + NADH + 3,4-Dihydroxymandelaldehyde  (cytosol)
   Genes: CP001095_1_2300 or CP001095_1_537

12. 3-Methylbutanol:NAD(P) oxidoreductase, EC 1.1.1.1
   NAD + Isoamyl alcohol ⇌ H+ + NADH + 3-Methylbutanal  (cytosol)
   Genes: CP001095_1_2300 or CP001095_1_537

13. 1-hydroxymethylnaphthalene:NAD+ oxidoreductase, EC 1.1.1.1
   NAD + 1-Naphthalenemethanol ⇌ H+ + NADH + 1-Naphthaldehyde  (cytosol)
   Genes: CP001095_1_2300 or CP001095_1_537

14. (2-naphthyl)methanol:NAD+ oxidoreductase, EC 1.1.1.1
   NAD + (2-Naphthyl)methanol ⇌ H+ + NADH + 2-Naphthaldehyde  (cytosol)
   Genes: CP001095_1_2300 or CP001095_1_537

15. Trichloroethanol:NAD+ oxidoreductase, EC 1.1.1.1
   H+ + NADH + Chloral hydrate → H2O + NAD + Trichloroethanol  (cytosol)
   Genes: CP001095_1_2300 or CP001095_1_537

16. alcophosphamide:NAD+ oxidoreductase, EC 1.1.1.1
   H+ + NADH + Aldophosphamide ⇌ NAD + Alcophosphamide  (cytosol)
   Genes: CP001095_1_2300 or CP001095_1_537

17. 2-phenyl-1,3-propanediol monocarbamate:NAD+ oxidoreductase, EC 1.1.1.1
   NAD + 2-Phenyl-1,3-propanediol monocarbamate ⇌ H+ + NADH + 3-Carbamoyl-2-phenylpropionaldehyde  (cytosol)
   Genes: CP001095_1_2300 or CP001095_1_537

18. 4-hydroxy-5-phenyltetrahydro-1,3-oxazin-2-one:NAD+ oxidoreductase, EC 1.1.1.1
   NAD + 4-Hydroxy-5-phenyltetrahydro-1,3-oxazin-2-one ⇌ H+ + NADH + 5-Phenyl-1,3-oxazinane-2,4-dione  (cytosol)
   Genes: CP001095_1_2300 or CP001095_1_537

19. trans-3-Chloro-2-propene-1-ol:NAD+ oxidoreductase, EC 1.1.1.1
   NAD + trans-3-Chloro-2-propene-1-ol ⇌ H+ + NADH + 3-Chloroallyl aldehyde  (cytosol)
   Genes: CP001095_1_2300 or CP001095_1_537

20. cis-3-Chloro-2-propene-1-ol:NAD+ oxidoreductase, EC 1.1.1.1
   NAD + cis-3-Chloro-2-propene-1-ol ⇌ H+ + NADH + cis-3-Chloroallyl aldehyde  (cytosol)
   Genes: CP001095_1_2300 or CP001095_1_537

Genes: CP001095_1_2300, CP001095_1_537, CP001095_1_404, CP001095_1_566, CP001095_1_822